Cardiolipin Biosynthesis CL(14:0/18:1(11Z)/18:1(11Z)/20:0) (SMP0008409, PW009267)

Organism: Saccharomyces cerevisiae
Category: Metabolic

Summary
The biosynthesis of cardiolipin (CL) begins in the endoplasmic reticulum. Glycerone phosphate interacts with an NADPH resulting in the release of NADP and glycerol 3-phosphate. Glycerol 3-phosphate reacts with glycerol-3-phosphate O-acyltransferase resulting in the release of 1-acyl-sn-glycerol 3-phosphate (lysophosphatidic acid or LysoPA). The resulting compound reacts with an acyl-CoA via lysophosphatidate acyltransferase, resulting in the release of a phosphatidic acid (PA or 1,2-diacyl-sn-glycerol 3-phosphate). Phosphatidic acid is transported to the mitochondrial outer membrane. Once in, it gets transported into the mitochondrial inner membrane. The phosphatidic acid reacts with cytidine triphosphate through a phosphatidate cytidyltransferase resulting in the release of a CDP-diacylglycerol (CDP-DG). The resulting compound reacts with a glycerol 3-phosphate through a CDP-diacylglycerol-glycerol-3-phosphate 3-phosphatidyltransferase resulting in the release of cytidine monophosphate and phosphatidylglycerophosphate (PGP). PGP reacts with phosphatidylglycerophosphatase GEP4 resulting in the release of phosphatidylglycerol (PG). PG reacts with a CDP-DG through a cardiolipin synthase resulting in the release of CL and cytidine monophosphate. Cardiolipin remodelling begins with the removal of an acyl chain to form 1-monolysocardiolipin (1-MLCL) via the lipase Cld1p. This is followed by the enzyme Taz1p transferring an acyl chain from a phospholipid (e.g. phosphatidylcholine) to reform cardiolipin.

Proteins
Glycerol-3-phosphate O-acyltransferase 2 (GPT2, P36148); Glycerol-3-phosphate O-acyltransferase 1 (SCT1, P32784); acyl-CoA:lyso-phospholipid acyltransferase (ALE1, Q08548); Probable 1-acyl-sn-glycerol-3-phosphate acyltransferase (SLC1, P33333); Lipase 4 (TGL4, P36165); Lysophosphatidic acid:oleoyl-CoA acyltransferase 1 (LOA1, Q06508); Lipase 5 (TGL5, Q12043); CDP-diacylglycerol--glycerol-3-phosphate 3-phosphatidyltransferase (PGS1, P25578); Phosphatidate cytidylyltransferase, mitochondrial (TAM41, P53230); Phosphatidylglycerophosphatase GEP4, mitochondrial (GEP4, P38812); Protein UPS1, mitochondrial (UPS1, Q05776); Mitochondrial distribution and morphology protein 34 (MDM34, P53083); Phosphatidate cytidylyltransferase (CDS1, P38221); Mitochondrial distribution and morphology protein 35 (MDM35, O60200); Maintenance of mitochondrial morphology protein 1 (MMM1, P41800); Mitochondrial distribution and morphology protein 10 (MDM10, P18409); Mitochondrial distribution and morphology protein 12 (MDM12, Q92328); Cardiolipin synthase (CMP-forming) (CRD1, Q07560); lipase Cldp1 (CENPK1137D_3078, N1P9W4); transacylase Taz1p (CENPK1137D_1833, N1NWI7)

Metabolites
(2E)-Hexadecenoyl-CoA; 1-MLCL(0:0/16:0/16:0/16:0); 1-palmitoylglycerol 3-phosphate; 2-MLCL(16:0/16:0/16:0/0:0); CDP-DG(14:0/18:1(11Z)); CDP-DG(18:1(11Z)/20:0); CL(14:0/18:1(11Z)/18:1(11Z)/20:0); Coenzyme A; Cytidine monophosphate; Cytidine triphosphate; Glycerol 3-phosphate; Glycerone phosphate; Hydrogen Ion; NADP; NADPH; PA(14:0/18:1(11Z)); PG(14:0/18:1(11Z)); PGP(14:0/18:1(11Z)); Palmityl-CoA; Phosphate; Pyrophosphate; Water

Reactions and transport
1. Hydrogen Ion + Glycerone phosphate + NADPH => NADP + Glycerol 3-phosphate
2. (2E)-Hexadecenoyl-CoA + Glycerol 3-phosphate => Coenzyme A + 1-palmitoylglycerol 3-phosphate; enzyme: Glycerol-3-phosphate O-acyltransferase (GPT2, SCT1)
3. Palmityl-CoA + 1-palmitoylglycerol 3-phosphate => Coenzyme A + PA(14:0/18:1(11Z)); enzyme: oleoyl-CoA: lysophosphatidate acyltransferase (LOA1, ALE1, TGL4, SLC1, TGL5)
4. Transport: PA(14:0/18:1(11Z)) [Mitochondrial Outer Membrane] => PA(14:0/18:1(11Z)) [Inner Membrane]; transporter: Ups1/Mdm35p heterodimer (UPS1, MDM35)
5. Transport: PA(14:0/18:1(11Z)) [Endoplasmic Reticulum] => PA(14:0/18:1(11Z)) [Mitochondrial Outer Membrane]; transporter: ERMES COMPLEX (MMM1, MDM12, MDM10, MDM34)
6. Cytidine triphosphate + Hydrogen Ion + PA(14:0/18:1(11Z)) => CDP-DG(14:0/18:1(11Z)) + Pyrophosphate; enzyme: Phosphatidate cytidylyltransferase (CDS1, TAM41); EC 2.7.7.41
7. CDP-DG(14:0/18:1(11Z)) + Glycerol 3-phosphate => Cytidine monophosphate + Hydrogen Ion + PGP(14:0/18:1(11Z)); enzyme: CDP-diacylglycerol--glycerol-3-phosphate 3-phosphatidyltransferase (PGS1); EC 2.7.8.5
8. Water + PGP(14:0/18:1(11Z)) => Phosphate + PG(14:0/18:1(11Z)); enzyme: Phosphatidylglycerophosphatase GEP4, mitochondrial (GEP4); EC 3.1.3.27
9. CDP-DG(18:1(11Z)/20:0) + PG(14:0/18:1(11Z)) => Cytidine monophosphate + CL(14:0/18:1(11Z)/18:1(11Z)/20:0) + Hydrogen Ion; enzyme: Cardiolipin synthase (CMP-forming) (CRD1); EC 2.7.8.41
10. CL(14:0/18:1(11Z)/18:1(11Z)/20:0) => CL(14:0/18:1(11Z)/18:1(11Z)/20:0) (the change is not specified)
11. CL(14:0/18:1(11Z)/18:1(11Z)/20:0) => 1-MLCL(0:0/16:0/16:0/16:0); enzyme: lipase Cldp1 (CENPK1137D_3078)
12. 1-MLCL(0:0/16:0/16:0/16:0) => 2-MLCL(16:0/16:0/16:0/0:0)
13. 2-MLCL(16:0/16:0/16:0/0:0) => 2-MLCL(16:0/16:0/16:0/0:0) (the change is not specified)
14. 2-MLCL(16:0/16:0/16:0/0:0) => CL(14:0/18:1(11Z)/18:1(11Z)/20:0); enzyme: transacylase Taz1p (CENPK1137D_1833)